Lactobacillus crispatus MV-3A-US (Tjmoutinho/Lactobacillus): Reactions with no subsystem (part 1 of 2)
Organism: Lactobacillus crispatus
251 reactions and 185 genes.

reaction | equation | compartment | EC | gene rule | PMID
rxn00390_c: N-Acyl-L-aspartate amidohydrolase | H2O + N-Acyl-L-aspartate ⇌ L-Aspartate + Carboxylic acid | cytosol | 3.5.1.15 | 575597_._3_._peg_._688 | -
rxn12637_c: aminopeptidase | H2O + gly-asp-L ⇌ Glycine + L-Aspartate | cytosol | 3.4.13.18 | 575597_._3_._peg_._1355 or 575597_._3_._peg_._839 | -
rxn12846_c: Gly-Phe aminopeptidase | H2O + Gly-Phe ⇌ Glycine + L-Phenylalanine | cytosol | 3.4.11.2 | 575597_._3_._peg_._1355 or 575597_._3_._peg_._839 | -
rxn12641_c: aminopeptidase | H2O + L-alanylglycine ⇌ Glycine + L-Alanine | cytosol | 3.4.13.18 | 575597_._3_._peg_._1355 or 575597_._3_._peg_._839 | -
rxn12847_c: Gly-Try aminopeptidase | H2O + Gly-Tyr ⇌ Glycine + L-Tyrosine | cytosol | 3.4.11.2 | 575597_._3_._peg_._1355 or 575597_._3_._peg_._839 | -
rxn12646_c: aminopeptidase | H2O + Gly-Gln ⇌ Glycine + L-Glutamine | cytosol | 3.4.13.18 | 575597_._3_._peg_._1355 or 575597_._3_._peg_._839 | -
rxn12844_c: Gly-Cys aminopeptidase | H2O + Gly-Cys ⇌ Glycine + L-Cysteine | cytosol | 3.4.11.2 | 575597_._3_._peg_._1355 or 575597_._3_._peg_._839 | -
rxn12634_c: methionyl aminopeptidase | H2O + gly-glu-L ⇌ L-Glutamate + Glycine | cytosol | - | 575597_._3_._peg_._1355 or 575597_._3_._peg_._839 | -
rxn01210_c: 10-Formyltetrahydrofolate:L-glutamate ligase (ADP-forming) | ATP + L-Glutamate + 10-Formyltetrahydrofolate → ADP + Phosphate + H+ + 10-Formyl-THF-L-glutamate | cytosol | 6.3.2.12, 6.3.2.17 | 575597_._3_._peg_._246 and 575597_._3_._peg_._246 | -
rxn12640_c: methionyl aminopeptidase | H2O + ala-L-glu-L ⇌ L-Glutamate + L-Alanine | cytosol | - | 575597_._3_._peg_._1355 or 575597_._3_._peg_._839 | -
rxn02339_c: 4-Hydroxy-L-glutamate:2-oxoglutarate aminotransferase | 2-Oxoglutarate + 4-Hydroxy-L-glutamate ⇌ L-Glutamate + 4-Hydroxy-2-oxoglutarate | cytosol | 2.6.1.23 | 575597_._3_._peg_._197 | -
rxn00181_c: ATP:L-glutamate 1-phosphotransferase | ATP + L-Glutamate + H+ ⇌ ADP + L-Glutamyl 1-phosphate | cytosol | 2.7.2.13 | 575597_._3_._peg_._148 | -
bio1: GramPositiveBiomass auto biomass | 41.2914 ATP + 0.00793966 NAD + 0.00793966 NADP + 0.00793966 CoA + 0.00793966 FAD + 0.00793966 Pyridoxal phosphate + 0.00793966 S-Adenosyl-L-methionine + 0.261005 L-Glutamate + 0.00793966 Heme + 0.00793966 Mn2+ + 0.409331 Glycine + 0.00793966 Zn2+ + 0.267561 L-Alanine + 0.0424026 GTP + 0.323695 L-Lysine + 0.148326 L-Aspartate + 0.00793966 GSH + 0.00793966 Sulfate + 0.193398 L-Arginine + 0.0261242 CTP + 0.261005 L-Glutamine + 0.216753 L-Serine + 0.00793966 TPP + 0.00793966 Cu2+ + 0.113498 L-Methionine + 0.0282247 UTP + 0.00793966 Ca2+ + 0.0544956 L-Tryptophan + 0.176189 L-Phenylalanine + 41.257 H+ + 0.11104 L-Tyrosine + 0.056954 L-Cysteine + 0.00793966 Tetrahydrofolate + 0.00793966 Cl- + 0.34746 L-Leucine + 0.0170132 dATP + 0.00793966 Putrescine + 0.0819482 L-Histidine + 0.161028 L-Proline + 0.148326 L-Asparagine + 0.00793966 Co2+ + 0.307716 L-Valine + 0.186842 L-Threonine + 0.00793966 Calomide + 0.00793966 10-Formyltetrahydrofolate + 0.00793966 K+ + 0.00793966 Riboflavin + 0.00986389 dGTP + 0.00793966 Mg + 0.00793966 Spermidine + 0.270429 L-Isoleucine + 0.00793966 5-Methyltetrahydrofolate + 0.00986389 dCTP + 0.0170132 TTP + 0.00793966 Siroheme + 0.00180606 Bactoprenyl diphosphate + 0.00793966 Fe2+ + 0.00793966 fe3 + 0.00180606 tcam + 0.00793966 ACP + 0.00793966 2-Demethylmenaquinone 8 + 0.00793966 Menaquinone 8 + 0.00858713 phosphatidylethanolamine dioctadecanoyl + 0.00858713 Phosphatidylglycerol dioctadecanoyl + 0.00793966 Ubiquinone-8 + 0.00180606 Peptidoglycan polymer (n subunits) + 0.00180606 glycerol teichoic acid (n=45), linked, unsubstituted + 0.00180606 glycerol teichoic acid (n=45), linked, D-ala substituted + 0.00180606 glycerol teichoic acid (n=45), linked, glucose substituted + 0.00858713 Diisoheptadecanoylphosphatidylethanolamine + 0.00858713 Dianteisoheptadecanoylphosphatidylethanolamine + 0.00858713 Diisoheptadecanoylphosphatidylglycerol + 0.00858713 Dianteisoheptadecanoylphosphatidylglycerol + 0.00180606 Stearoyllipoteichoic acid (n=24), linked, unsubstituted + 0.00180606 Isoheptadecanoyllipoteichoic acid (n=24), linked, unsubstituted + 0.00180606 Anteisoheptadecanoyllipoteichoic acid (n=24), linked, unsubstituted + 0.00180606 Stearoyllipoteichoic acid (n=24), linked, glucose substituted + 0.00180606 Isoheptadecanoyllipoteichoic acid (n=24), linked, glucose substituted + 0.00180606 Anteisoheptadecanoyllipoteichoic acid (n=24), linked, glucose substituted + 0.00180606 Stearoyllipoteichoic acid (n=24), linked, N-acetyl-D-glucosamine + 0.00180606 Isoheptadecanoyllipoteichoic acid (n=24), linked, N-acetyl-D-glucosamine + 0.00180606 Anteisoheptadecanoyllipoteichoic acid (n=24), linked, N-acetyl-D-glucosamine + 0.00180606 Stearoyllipoteichoic acid (n=24), linked, D-alanine substituted + 0.00180606 Isoheptadecanoyllipoteichoic acid (n=24), linked, D-alanine substituted + 0.00180606 Anteisoheptadecanoyllipoteichoic acid (n=24), linked, D-alanine substituted + 0.00858713 Stearoylcardiolipin (B. subtilis) + 0.00858713 Isoheptadecanoylcardiolipin (B. subtilis) + 0.00858713 Anteisoheptadecanoylcardiolipin (B. subtilis) + Protein biosynthesis + DNA replication + RNA transcription → 45.354 H2O + 41.257 ADP + 41.2491 Phosphate + 0.1849 PPi + 0.00793966 Dimethylbenzimidazole + 0.00793966 Cobinamide + Biomass + 0.00793966 apo-ACP + 0.00722423 Peptidoglycan polymer (n-1 subunits) | cytosol | - | - | -
rxn10199_c: Peptidoglycan subunit synthesis | Undecaprenyl-diphospho-N-acetylmuramoyl--N-acetylglucosamine-L-ala-D-glu-meso-2-6-diaminopimeloyl-D-ala-D-ala + Peptidoglycan polymer (n-1 subunits) ⇌ Bactoprenyl diphosphate + Peptidoglycan polymer (n subunits) | cytosol | - | 575597_._3_._peg_._2037 or 575597_._3_._peg_._703 | -
rxn10195_c: Teichoic acid (glucose substituted) export | Prenol-45n teichoic acid-glucose substituted + Peptidoglycan polymer (n-1 subunits) → H+ + Undecaprenylphosphate + glycerol teichoic acid (n=45), linked, glucose substituted | cytosol | 3.6.3.40 | - | -
rxn10196_c: Teichoic acid (D-alanine substituted) export | Prenol-45n teichoic acid-alanine substituted + Peptidoglycan polymer (n-1 subunits) → H+ + Undecaprenylphosphate + glycerol teichoic acid (n=45), linked, D-ala substituted | cytosol | 3.6.3.40 | - | -
rxn10194_c: Teichoic acid (unsubstituted) export | Prenol-45n teichoic acid + Peptidoglycan polymer (n-1 subunits) → H+ + Undecaprenylphosphate + glycerol teichoic acid (n=45), linked, unsubstituted | cytosol | 3.6.3.40 | - | -
rxn12644_c: methionyl aminopeptidase | H2O + ala-L-Thr-L ⇌ L-Alanine + L-Threonine | cytosol | - | 575597_._3_._peg_._1355 or 575597_._3_._peg_._839 | -
rxn12639_c: aminopeptidase | H2O + Ala-Gln ⇌ L-Alanine + L-Glutamine | cytosol | 3.4.13.18 | 575597_._3_._peg_._1355 or 575597_._3_._peg_._839 | -
rxn12633_c: aminopeptidase | H2O + ala-L-asp-L ⇌ L-Alanine + L-Aspartate | cytosol | 3.4.13.18 | 575597_._3_._peg_._1355 or 575597_._3_._peg_._839 | -
rxn12642_c: aminopeptidase | H2O + Ala-His ⇌ L-Alanine + L-Histidine | cytosol | 3.4.13.18 | 575597_._3_._peg_._1355 or 575597_._3_._peg_._839 | -
rxn12636_c: methionyl aminopeptidase | H2O + H+ + met-L-ala-L ⇌ L-Alanine + L-Methionine | cytosol | - | 575597_._3_._peg_._1355 or 575597_._3_._peg_._839 | -
rxn12635_c: aminopeptidase | H2O + Gly-Met ⇌ Glycine + L-Methionine | cytosol | 3.4.13.18 | 575597_._3_._peg_._1355 or 575597_._3_._peg_._839 | -
rxn12845_c: Gly-Leu aminopeptidase | H2O + Gly-Leu ⇌ Glycine + L-Leucine | cytosol | 3.4.11.2 | 575597_._3_._peg_._1355 or 575597_._3_._peg_._839 | -
rxn03094_c: Glycodeoxycholate amidohydrolase | H2O + Glycodeoxycholate ⇌ Glycine + Deoxycholate | cytosol | 3.5.1.24 | 575597_._3_._peg_._1337 | -
rxn12645_c: methionyl aminopeptidase | H2O + gly-asn-L ⇌ Glycine + L-Asparagine | cytosol | - | 575597_._3_._peg_._1355 or 575597_._3_._peg_._839 | -
rxn03095_c: Taurodeoxycholate amidohydrolase | H2O + Taurodeoxycholate ⇌ Taurine + Deoxycholate | cytosol | 3.5.1.24 | 575597_._3_._peg_._1337 | -
rxn09310_c: thiazole phosphate synthesis | ATP + L-Tyrosine + L-Cysteine + 1-deoxy-D-xylulose5-phosphate → H2O + CO2 + PPi + AMP + L-Alanine + 2 H+ + 4-Methyl-5--2-phosphoethyl-thiazole + 4-Hydroxy-benzylalcohol | cytosol | - | 575597_._3_._peg_._272 | -
rxn06062_c: O-Acylcarnitine acylhydrolase | H2O + O-Acylcarnitine ⇌ Carboxylic acid + H+ + Carnitine | cytosol | 3.1.1.28 | 575597_._3_._peg_._1 | -
rxn07056_c: rxn07056 | H2O + Amide ⇌ NH3 + Carboxylic acid | cytosol | 3.5.1.1, 3.5.1.12, 3.5.1.19 | 575597_._3_._peg_._336 or 575597_._3_._peg_._337 | -
rxn10297_c: isohexadecanoyl-lipoteichoic acid synthesis (n=24), linked, unsubstituted | 24 CDPglycerol + Diglucosyl-1,2 diisohexadecanoylglycerol ⇌ 24 CMP + 24 H+ + Isohexadecanoyllipoteichoic acid (n=24), linked, unsubstituted | cytosol | 2.7.8.12 | 575597_._3_._peg_._1333 | -
rxn10324_c: isohexadecanoyl-lipoteichoic acid synthesis (n=24), unlinked, D-alanine substituted | 24 ATP + 24 D-Alanine + Isohexadecanoyllipoteichoic acid (n=24), linked, unsubstituted → 24 PPi + 24 AMP + 48 H+ + Isohexadecanoyllipoteichoic acid (n=24), linked, D-alanine substituted | cytosol | - | 575597_._3_._peg_._382 | -
rxn10306_c: isohexadecanoyl-lipoteichoic acid synthesis (n=24), linked, glucose substituted | 24 UDP-glucose + Isohexadecanoyllipoteichoic acid (n=24), linked, unsubstituted ⇌ 24 UDP + Isohexadecanoyllipoteichoic acid (n=24), linked, glucose substituted | cytosol | 2.4.1.52 | 575597_._3_._peg_._1328 | -
rxn13783_c: DNA replication | → DNA replication | cytosol | - | (575597_._3_._peg_._1654 or 575597_._3_._peg_._766) and (575597_._3_._peg_._2175 or 575597_._3_._peg_._752) and 575597_._3_._peg_._1248 and 575597_._3_._peg_._1338 and 575597_._3_._peg_._1721 and 575597_._3_._peg_._1878 and 575597_._3_._peg_._1886 and 575597_._3_._peg_._292 and 575597_._3_._peg_._462 and 575597_._3_._peg_._463 and 575597_._3_._peg_._466 and 575597_._3_._peg_._467 and 575597_._3_._peg_._469 and 575597_._3_._peg_._682 and 575597_._3_._peg_._683 and 575597_._3_._peg_._758 and 575597_._3_._peg_._759 and 575597_._3_._peg_._792 and 575597_._3_._peg_._826 | -
rxn00771_c: ATP:D-ribose-5-phosphate 1-phosphotransferase | ATP + H+ + ribose-5-phosphate ⇌ ADP + Ribose 1,5-bisphosphate | cytosol | 2.7.1.18 | 575597_._3_._peg_._208 | -
rxn10225_c: isohexadecanoyl-phosphatidate cytidylyltransferase | CTP + 1,2-diisohexadecanoyl-sn-glycerol 3-phosphate ⇌ PPi + H+ + CDP-1,2-diisohexadecanoylglycerol | cytosol | 2.7.7.41 | 575597_._3_._peg_._1215 | -
rxn10264_c: isohexadecanoyl-CDPdiacylglycerol:sn-glycerol-3-phosphate 3-phosphatidyltransferase | Glycerol-3-phosphate + CDP-1,2-diisohexadecanoylglycerol ⇌ CMP + Diisohexadecanoylphosphatidylglycerophosphate | cytosol | 2.7.8.5 | 575597_._3_._peg_._11 | -
rxn03463_c: rxn03463 | CMP-N-acetylneuraminate + GT1a ⇌ CMP + H+ + GQ1 | cytosol | 2.4.99.8 | 575597_._3_._peg_._832 | -
rxn03465_c: Acylneuraminyl hydrolase | Neu5Ac + GT1b ⇌ H2O + GQ1 | cytosol | 3.2.1.18 | 575597_._3_._peg_._329 | -
rxn00816_c: Lactose galactohydrolase | H2O + LACT ⇌ D-Glucose + Galactose | cytosol | 3.2.1.108, 3.2.1.23 | 575597_._3_._peg_._880 or 575597_._3_._peg_._877 or 575597_._3_._peg_._881 or 575597_._3_._peg_._877 | -
rxn08934_c: Maltodextrin glucosidase (maltopentaose) | H2O + Maltopentaose ⇌ D-Glucose + Maltotetraose | cytosol | - | 575597_._3_._peg_._589 | -
rxn08935_c: Maltodextrin glucosidase (maltohexaose) | H2O + Maltohexaose ⇌ D-Glucose + Maltopentaose | cytosol | - | 575597_._3_._peg_._589 | -
rxn08933_c: Maltodextrin glucosidase (maltotetraose) | H2O + Maltotetraose ⇌ D-Glucose + Amylotriose | cytosol | - | 575597_._3_._peg_._589 | -
rxn00223_c: D-glucose aldose-ketose-isomerase | D-Glucose ⇌ D-Fructose | cytosol | 5.3.1.5 | 575597_._3_._peg_._204 | -
rxn00547_c: ATP:D-fructose 6-phosphotransferase | ATP + D-Fructose ⇌ ADP + H+ + D-fructose-6-phosphate | cytosol | 2.7.1.1, 2.7.1.4 | 575597_._3_._peg_._477 | -
rxn00557_c: ITP:D-fructose-6-phosphate 1-phosphotransferase | ITP + D-fructose-6-phosphate ⇌ H+ + IDP + D-fructose-1,6-bisphosphate | cytosol | 2.7.1.11 | 575597_._3_._peg_._410 or 575597_._3_._peg_._411 | -
rxn00556_c: UTP:D-fructose-6-phosphate 1-phosphotransferase | UTP + D-fructose-6-phosphate ⇌ UDP + H+ + D-fructose-1,6-bisphosphate | cytosol | 2.7.1.11 | 575597_._3_._peg_._410 or 575597_._3_._peg_._411 | -
rxn04043_c: ADP:D-fructose-6-phosphate 1-phosphotransferase | ADP + D-fructose-6-phosphate ⇌ AMP + 2 H+ + D-fructose-1,6-bisphosphate | cytosol | 2.7.1.146 | 575597_._3_._peg_._1427 | -
rxn00554_c: CTP:D-fructose-6-phosphate 1-phosphotransferase | CTP + D-fructose-6-phosphate ⇌ H+ + CDP + D-fructose-1,6-bisphosphate | cytosol | 2.7.1.11 | 575597_._3_._peg_._410 or 575597_._3_._peg_._411 | -
rxn00546_c: D-Mannitol-1-phosphate:NAD+ 5-oxidoreductase | NAD + D-mannitol-1-phosphate ⇌ NADH + H+ + D-fructose-6-phosphate | cytosol | 1.1.1.17 | 575597_._3_._peg_._1282 or 575597_._3_._peg_._1282 | -
rxn00559_c: D-mannose-6-phosphate aldose-ketose-isomerase | D-mannose-6-phosphate ⇌ D-fructose-6-phosphate | cytosol | 5.3.1.8 | 575597_._3_._peg_._1745 or 575597_._3_._peg_._198 | -
rxn00558_c: D-glucose-6-phosphate aldose-ketose-isomerase | D-glucose-6-phosphate ⇌ D-fructose-6-phosphate | cytosol | 5.3.1.9 | 575597_._3_._peg_._204 | -
rxn08936_c: Maltodextrin glucosidase (maltoheptaose) | H2O + Maltoheptaose ⇌ D-Glucose + Maltohexaose | cytosol | - | 575597_._3_._peg_._589 | -
rxn09978_c: beta-glucosidase (methyl-alpha-D-glucoside) | H2O + alpha-Methyl-D-glucoside ⇌ D-Glucose + Methanol | cytosol | 3.2.1.21 | 575597_._3_._peg_._329 | -
rxn09979_c: beta-glucosidase | H2O + beta-Methylglucoside ⇌ D-Glucose + Methanol | cytosol | 3.2.1.21 | 575597_._3_._peg_._329 | -
rxn03462_c: Gal-beta1->3GalNAc-beta1->4Gal-beta1->4Glc-beta1->1'Cer galactohydrolase | H2O + GA1 ⇌ Galactose + GA2 | cytosol | 3.2.1.23 | 575597_._3_._peg_._877 | -
rxn06752_c: rxn06752 | H2O + GM2 ⇌ Neu5Ac + GA2 | cytosol | 3.2.1.18 | 575597_._3_._peg_._329 | -
rxn06394_c: rxn06394 | Neu5Ac + LacCer ⇌ H2O + GM3 | cytosol | 3.2.1.18 | 575597_._3_._peg_._329 | -
rxn03467_c: rxn03467 | H2O + GT1b ⇌ Neu5Ac + GD1b | cytosol | 3.2.1.18 | 575597_._3_._peg_._329 | -
rxn06760_c: rxn06760 | Neu5Ac + GM1 ⇌ H2O + GD1a | cytosol | 3.2.1.18 | 575597_._3_._peg_._329 | -
rxn03185_c: rxn03185 | CMP-N-acetylneuraminate + GD1a ⇌ CMP + H+ + GT1b | cytosol | 2.4.99.8 | 575597_._3_._peg_._832 | -
rxn06759_c: rxn06759 | CMP-N-acetylneuraminate + GM1 ⇌ CMP + H+ + GD1b | cytosol | 2.4.99.8 | 575597_._3_._peg_._832 | -
rxn05814_c: ATP:nucleoside-phosphate phosphotransferase | ATP + Nucleoside phosphate ⇌ ADP + NDP | cytosol | 2.7.4.4 | 575597_._3_._peg_._828 | -
rxn08308_c: CDP-diacylglycerol synthetase (n-C14:1) | CTP + 1,2-ditetradec-7-enoyl-sn-glycerol 3-phosphate ⇌ PPi + H+ + CDP-1,2-ditetradec-7-enoylglycerol | cytosol | 2.7.7.41 | 575597_._3_._peg_._1215 | -
rxn09110_c: Phosphatidylglycerol synthase (n-C14:1) | Glycerol-3-phosphate + CDP-1,2-ditetradec-7-enoylglycerol ⇌ CMP + Phosphatidylglycerophosphate ditetradec-7-enoyl | cytosol | 2.7.8.5 | 575597_._3_._peg_._11 | -
rxn08669_c: Glycerophosphodiester phosphodiesterase (Glycerophosphoglycerol) | H2O + Glycerophosphoglycerol ⇌ H+ + Glycerol-3-phosphate + Glycerol | cytosol | 3.1.4.46 | 575597_._3_._peg_._1312 or 575597_._3_._peg_._1831 or 575597_._3_._peg_._1935 or 575597_._3_._peg_._1936 | -
rxn10262_c: isopentadecanoyl-CDPdiacylglycerol:sn-glycerol-3-phosphate 3-phosphatidyltransferase | Glycerol-3-phosphate + CDP-1,2-diisopentadecanoylglycerol ⇌ CMP + Diisopentadecanoylphosphatidylglycerophosphate | cytosol | 2.7.8.5 | 575597_._3_._peg_._11 | -
rxn10263_c: anteisopentadecanoyl-CDPdiacylglycerol:sn-glycerol-3-phosphate 3-phosphatidyltransferase | Glycerol-3-phosphate + CDP-1,2-dianteisopentadecanoylglycerol ⇌ CMP + Dianteisopentadecanoylphosphatidylglycerophosphate | cytosol | 2.7.8.5 | 575597_._3_._peg_._11 | -
rxn09111_c: Phosphatidylglycerol synthase (n-C16:0) | Glycerol-3-phosphate + CDP-1,2-dihexadecanoylglycerol ⇌ CMP + Phosphatidylglycerophosphate dihexadecanoyl | cytosol | 2.7.8.5 | 575597_._3_._peg_._11 | -
rxn09114_c: Phosphatidylglycerol synthase (n-C18:1) | Glycerol-3-phosphate + CDP-1,2-dioctadec-11-enoylglycerol ⇌ CMP + Phosphatidylglycerophosphate dioctadec-11-enoyl | cytosol | 2.7.8.5 | 575597_._3_._peg_._11 | -
rxn09113_c: Phosphatidylglycerol synthase (n-C18:0) | Glycerol-3-phosphate + CDP-1,2-dioctadecanoylglycerol ⇌ CMP + Phosphatidylglycerophosphate dioctadecanoyl | cytosol | 2.7.8.5 | 575597_._3_._peg_._11 | -
rxn10260_c: anteisoheptadecanoyl-CDPdiacylglycerol:sn-glycerol-3-phosphate 3-phosphatidyltransferase | Glycerol-3-phosphate + CDP-1,2-dianteisoheptadecanoylglycerol ⇌ CMP + Dianteisoheptadecanoylphosphatidylglycerophosphate | cytosol | 2.7.8.5 | 575597_._3_._peg_._11 | -
rxn10266_c: anteisoheptadecanoyl-Phosphatidylglycerophosphate phosphohydrolase | H2O + Dianteisoheptadecanoylphosphatidylglycerophosphate → Phosphate + H+ + Dianteisoheptadecanoylphosphatidylglycerol | cytosol | 3.1.3.27 | - | -
rxn10338_c: anteisoheptadecanoyl-cardiolipin synthase | 2 Dianteisoheptadecanoylphosphatidylglycerol → Glycerol + Anteisoheptadecanoylcardiolipin (B. subtilis) | cytosol | - | - | -
rxn09109_c: Phosphatidylglycerol synthase (n-C14:0) | Glycerol-3-phosphate + CDP-1,2-ditetradecanoylglycerol ⇌ CMP + Phosphatidylglycerophosphate ditetradecanoyl | cytosol | 2.7.8.5 | 575597_._3_._peg_._11 | -
rxn10259_c: isoheptadecanoyl-CDPdiacylglycerol:sn-glycerol-3-phosphate 3-phosphatidyltransferase | Glycerol-3-phosphate + CDP-1,2-diisoheptadecanoylglycerol ⇌ CMP + Diisoheptadecanoylphosphatidylglycerophosphate | cytosol | 2.7.8.5 | 575597_._3_._peg_._11 | -
rxn10265_c: isoheptadecanoyl-Phosphatidylglycerophosphate phosphohydrolase | H2O + Diisoheptadecanoylphosphatidylglycerophosphate → Phosphate + H+ + Diisoheptadecanoylphosphatidylglycerol | cytosol | 3.1.3.27 | - | -
rxn10337_c: isoheptadecanoyl-cardiolipin synthase | 2 Diisoheptadecanoylphosphatidylglycerol → Glycerol + Isoheptadecanoylcardiolipin (B. subtilis) | cytosol | - | - | -
rxn10261_c: isotetradecanoyl-CDPdiacylglycerol:sn-glycerol-3-phosphate 3-phosphatidyltransferase | Glycerol-3-phosphate + CDP-1,2-diisotetradecanoylglycerol ⇌ CMP + Diisotetradecanoylphosphatidylglycerophosphate | cytosol | 2.7.8.5 | 575597_._3_._peg_._11 | -
rxn09108_c: Phosphatidylglycerol synthase (n-C12:0) | Glycerol-3-phosphate + CDP-1,2-didodecanoylglycerol ⇌ CMP + Phosphatidylglycerophosphate didodecanoyl | cytosol | 2.7.8.5 | 575597_._3_._peg_._11 | -
rxn09112_c: Phosphatidylglycerol synthase (n-C16:1) | Glycerol-3-phosphate + CDP-1,2-dihexadec-9-enoylglycerol ⇌ CMP + Phosphatidylglycerophosphate dihexadec-9-enoyl | cytosol | 2.7.8.5 | 575597_._3_._peg_._11 | -
rxn08822_c: Lysophospholipase L2 (2-acylglycerophosphotidate, n-C18:0) | 2 H+ + Glycerol-3-phosphate + ocdca → H2O + 2-octadecanoyl-sn-glycerol 3-phosphate | cytosol | 3.1.1.5 | - | -
rxn09128_c: Phospholipase A1 (phosphatidate, n-C18:0) (periplasm) | H+ + ocdca + 2-octadecanoyl-sn-glycerol 3-phosphate → H2O + 1,2-dioctadecanoyl-sn-glycerol 3-phosphate | cytosol | 3.1.1.32 | - | -
rxn08311_c: CDP-diacylglycerol synthetase (n-C18:0) | CTP + 1,2-dioctadecanoyl-sn-glycerol 3-phosphate ⇌ PPi + H+ + CDP-1,2-dioctadecanoylglycerol | cytosol | 2.7.7.41 | 575597_._3_._peg_._1215 | -
rxn08299_c: diacylglycerol kinase (n-C18:0) | ADP + 1,2-dioctadecanoyl-sn-glycerol 3-phosphate → ATP + 1,2-Diacyl-sn-glycerol dioctadecanoyl | cytosol | 2.7.1.107 | - | -
rxn10282_c: stearoyl-UDP-glucosyltransferase (monoglucosyl) | UDP-glucose + 1,2-Diacyl-sn-glycerol dioctadecanoyl → UDP + Monoglucosyl-1,2 distearoylglycerol | cytosol | - | - | -
rxn10273_c: stearoyl-UDP-glucosyltransferase (diglucosyl) | UDP-glucose + Monoglucosyl-1,2 distearoylglycerol → UDP + Diglucosyl-1,2 distearoylglycerol | cytosol | - | - | -
rxn10291_c: stearoyl-lipoteichoic acid synthesis (n=24), linked, unsubstituted | 24 CDPglycerol + Diglucosyl-1,2 distearoylglycerol ⇌ 24 CMP + 24 H+ + Stearoyllipoteichoic acid (n=24), linked, unsubstituted | cytosol | 2.7.8.12 | 575597_._3_._peg_._1333 | -
rxn10300_c: stearoyl-lipoteichoic acid synthesis (n=24), linked, glucose substituted | 24 UDP-glucose + Stearoyllipoteichoic acid (n=24), linked, unsubstituted ⇌ 24 UDP + Stearoyllipoteichoic acid (n=24), linked, glucose substituted | cytosol | 2.4.1.52 | 575597_._3_._peg_._1328 | -
rxn10318_c: stearoyl-lipoteichoic acid synthesis (n=24), unlinked, D-alanine substituted | 24 ATP + 24 D-Alanine + Stearoyllipoteichoic acid (n=24), linked, unsubstituted → 24 PPi + 24 AMP + 48 H+ + Stearoyllipoteichoic acid (n=24), linked, D-alanine substituted | cytosol | - | 575597_._3_._peg_._382 | -
rxn10309_c: stearoyl-lipoteichoic acid synthesis (n=24), linked, N-acetylglucosamine substituted | 24 UDP-N-acetylglucosamine + Stearoyllipoteichoic acid (n=24), linked, unsubstituted → 24 UDP + Stearoyllipoteichoic acid (n=24), linked, N-acetyl-D-glucosamine | cytosol | 2.7.8.- | - | -
rxn10205_c: isoheptadecanoyl-glycerol-3-phosphate O-acyltransferase | Glycerol-3-phosphate + fa11coa → CoA + 1-isoheptadecanoyl-sn-glycerol 3-phosphate | cytosol | 2.3.1.15 | - | -
rxn10214_c: isoheptadecanoyl-1-acylglycerol-3-phosphate O-acyltransferase | fa11coa + 1-isoheptadecanoyl-sn-glycerol 3-phosphate → CoA + H+ + 1,2-diisoheptadecanoyl-sn-glycerol 3-phosphate | cytosol | 2.3.1.51 | - | -
rxn10220_c: isoheptadecanoyl-phosphatidate cytidylyltransferase | CTP + 1,2-diisoheptadecanoyl-sn-glycerol 3-phosphate ⇌ PPi + H+ + CDP-1,2-diisoheptadecanoylglycerol | cytosol | 2.7.7.41 | 575597_._3_._peg_._1215 | -
rxn10226_c: isoheptadecanoyl-CDPdiacylglycerol-serine O-phosphatidyltransferase | L-Serine + CDP-1,2-diisoheptadecanoylglycerol → CMP + 2 H+ + Diisoheptadecanoylphosphatidylserine | cytosol | 2.7.8.8 | - | -
rxn10232_c: isoheptadecanoyl-phosphatidylserine decarboxylase | 2 H+ + Diisoheptadecanoylphosphatidylserine → CO2 + Diisoheptadecanoylphosphatidylethanolamine | cytosol | 4.1.1.65 | - | -
rxn10238_c: isoheptadecanoyl-phosphatidic acid phosphatase | H2O + 1,2-diisoheptadecanoyl-sn-glycerol 3-phosphate → Phosphate + H+ + 1,2-Diisoheptadecanoyl-sn-glycerol | cytosol | 3.1.3.4 | - | -
rxn10283_c: isoheptadecanoyl-UDP-glucosyltransferase (monoglucosyl) | UDP-glucose + 1,2-Diisoheptadecanoyl-sn-glycerol → UDP + Monoglucosyl-1,2 diisoheptadecanoylglycerol | cytosol | - | - | -
rxn10274_c: isoheptadecanoyl-UDP-glucosyltransferase (diglucosyl) | UDP-glucose + Monoglucosyl-1,2 diisoheptadecanoylglycerol → UDP + Diglucosyl-1,2 diisoheptadecanoylglycerol | cytosol | - | - | -
rxn10292_c: isoheptadecanoyl-lipoteichoic acid synthesis (n=24), linked, unsubstituted | 24 CDPglycerol + Diglucosyl-1,2 diisoheptadecanoylglycerol ⇌ 24 CMP + 24 H+ + Isoheptadecanoyllipoteichoic acid (n=24), linked, unsubstituted | cytosol | 2.7.8.12 | 575597_._3_._peg_._1333 | -
rxn10301_c: isoheptadecanoyl-lipoteichoic acid synthesis (n=24), linked, glucose substituted | 24 UDP-glucose + Isoheptadecanoyllipoteichoic acid (n=24), linked, unsubstituted ⇌ 24 UDP + Isoheptadecanoyllipoteichoic acid (n=24), linked, glucose substituted | cytosol | 2.4.1.52 | 575597_._3_._peg_._1328 | -
rxn10319_c: isoheptadecanoyl-lipoteichoic acid synthesis (n=24), unlinked, D-alanine substituted | 24 ATP + 24 D-Alanine + Isoheptadecanoyllipoteichoic acid (n=24), linked, unsubstituted → 24 PPi + 24 AMP + 48 H+ + Isoheptadecanoyllipoteichoic acid (n=24), linked, D-alanine substituted | cytosol | - | 575597_._3_._peg_._382 | -
rxn10310_c: isoheptadecanoyl-lipoteichoic acid synthesis (n=24), linked, N-acetylglucosamine substituted | 24 UDP-N-acetylglucosamine + Isoheptadecanoyllipoteichoic acid (n=24), linked, unsubstituted → 24 UDP + Isoheptadecanoyllipoteichoic acid (n=24), linked, N-acetyl-D-glucosamine | cytosol | 2.7.8.- | - | -
rxn10206_c: anteisoheptadecanoyl-glycerol-3-phosphate O-acyltransferase | Glycerol-3-phosphate + fa12coa → CoA + 1-anteisoheptadecanoyl-sn-glycerol 3-phosphate | cytosol | 2.3.1.15 | - | -
rxn10215_c: anteisoheptadecanoyl-1-acylglycerol-3-phosphate O-acyltransferase | fa12coa + 1-anteisoheptadecanoyl-sn-glycerol 3-phosphate → CoA + H+ + 1,2-dianteisoheptadecanoyl-sn-glycerol 3-phosphate | cytosol | 2.3.1.51 | - | -
rxn10221_c: anteisoheptadecanoyl-phosphatidate cytidylyltransferase | CTP + 1,2-dianteisoheptadecanoyl-sn-glycerol 3-phosphate ⇌ PPi + H+ + CDP-1,2-dianteisoheptadecanoylglycerol | cytosol | 2.7.7.41 | 575597_._3_._peg_._1215 | -
rxn10227_c: anteisoheptadecanoyl-CDPdiacylglycerol-serine O-phosphatidyltransferase | L-Serine + CDP-1,2-dianteisoheptadecanoylglycerol → CMP + 2 H+ + Dianteisoheptadecanoylphosphatidylserine | cytosol | 2.7.8.8 | - | -
rxn10233_c: anteisoheptadecanoyl-phosphatidylserine decarboxylase | 2 H+ + Dianteisoheptadecanoylphosphatidylserine → CO2 + Dianteisoheptadecanoylphosphatidylethanolamine | cytosol | 4.1.1.65 | - | -
rxn10254_c: anteisoheptadecanoyl-Diacylglycerol kinase | ADP + 1,2-dianteisoheptadecanoyl-sn-glycerol 3-phosphate → ATP + 1,2-Dianteisoheptadecanoyl-sn-glycerol | cytosol | 2.7.1.107 | - | -
rxn10284_c: anteisoheptadecanoyl-UDP-glucosyltransferase (monoglucosyl) | UDP-glucose + 1,2-Dianteisoheptadecanoyl-sn-glycerol → UDP + Monoglucosyl-1,2 dianteisoheptadecanoylglycerol | cytosol | - | - | -
rxn10275_c: anteisoheptadecanoyl-UDP-glucosyltransferase (diglucosyl) | UDP-glucose + Monoglucosyl-1,2 dianteisoheptadecanoylglycerol → UDP + Diglucosyl-1,2 dianteisoheptadecanoylglycerol | cytosol | - | - | -
rxn10293_c: anteisoheptadecanoyl-lipoteichoic acid synthesis (n=24), linked, unsubstituted | 24 CDPglycerol + Diglucosyl-1,2 dianteisoheptadecanoylglycerol ⇌ 24 CMP + 24 H+ + Anteisoheptadecanoyllipoteichoic acid (n=24), linked, unsubstituted | cytosol | 2.7.8.12 | 575597_._3_._peg_._1333 | -
rxn10302_c: anteisoheptadecanoyl-lipoteichoic acid synthesis (n=24), linked, glucose substituted | 24 UDP-glucose + Anteisoheptadecanoyllipoteichoic acid (n=24), linked, unsubstituted ⇌ 24 UDP + Anteisoheptadecanoyllipoteichoic acid (n=24), linked, glucose substituted | cytosol | 2.4.1.52 | 575597_._3_._peg_._1328 | -
rxn10320_c: anteisoheptadecanoyl-lipoteichoic acid synthesis (n=24), unlinked, D-alanine substituted | 24 ATP + 24 D-Alanine + Anteisoheptadecanoyllipoteichoic acid (n=24), linked, unsubstituted → 24 PPi + 24 AMP + 48 H+ + Anteisoheptadecanoyllipoteichoic acid (n=24), linked, D-alanine substituted | cytosol | - | 575597_._3_._peg_._382 | -
rxn10311_c: anteisoheptadecanoyl-lipoteichoic acid synthesis (n=24), linked, N-acetylglucosamine substituted | 24 UDP-N-acetylglucosamine + Anteisoheptadecanoyllipoteichoic acid (n=24), linked, unsubstituted → 24 UDP + Anteisoheptadecanoyllipoteichoic acid (n=24), linked, N-acetyl-D-glucosamine | cytosol | 2.7.8.- | - | -
rxn08971_c: NADH dehydrogenase (menaquinone-8 & 0 protons) | NADH + H+ + Menaquinone 8 → NAD + Menaquinol 8 | cytosol | 1.6.5.3 | 575597_._3_._peg_._2128 | -
rxn08976_c: quinone reductase | NADH + H+ + 2-Demethylmenaquinone 8 → NAD + 2-Demethylmenaquinol 8 | cytosol | 1.6.5.2, 1.6.5.3 | 575597_._3_._peg_._2128 | -
rxn02687_c: rxn02687 | NAD + (R)-Mandelate ⇌ NADH + H+ + Benzoylformate | cytosol | 1.1.1.379, 1.2.1.- | 575597_._3_._peg_._311 | -
rxn03509_c: 2-Aryl-2-methylmalonate carboxy-lyase | H+ + 2-Aryl-2-methylmalonate ⇌ CO2 + 2-Arylpropionate | cytosol | 4.1.1.76 | 575597_._3_._peg_._1868 | -
rxn02703_c: ATP:sedoheptulose 1-phosphotransferase | ATP + Volemulose ⇌ ADP + Sedoheptulose 1-phosphate | cytosol | 2.7.1.3 | 575597_._3_._peg_._1611 or 575597_._3_._peg_._2114 | -
rxn08521_c: reduced-riboflavin:NAD+ oxidoreductase | NADH + 2 H+ + Riboflavin ⇌ NAD + Reduced riboflavin | cytosol | 1.5.1.30, 1.5.1.41 | 575597_._3_._peg_._835 | -
rxn10060_c: NAD kinase (dTTP) | NAD + TTP ⇌ NADP + H+ + dTDP | cytosol | 2.7.1.23 | 575597_._3_._peg_._1381 | -
rxn12638_c: methionyl aminopeptidase | H2O + gly-pro-L → Glycine + L-Proline | cytosol | - | 575597_._3_._peg_._1355 or 575597_._3_._peg_._839 | -
rxn10222_c: isotetradecanoyl-phosphatidate cytidylyltransferase | CTP + 1,2-diisotetradecanoyl-sn-glycerol 3-phosphate ⇌ PPi + H+ + CDP-1,2-diisotetradecanoylglycerol | cytosol | 2.7.7.41 | 575597_._3_._peg_._1215 | -